One subsystem of simpleRev_recon3 (sysbiolux/ISB705MetabolicNetworkModeling), a genome-scale metabolic model of Homo sapiens: 11 reactions and 4 genes.

- H2O + Pyridoxamine 5-Phosphate -> Orthophosphate + Pyridoxamine in the cytosol. Hypothetical Enyme (EC 3.1.3.74), encoded by PDXP. PMID 14522954, 6380540.
- H2O + Oxygen + Pyridoxamine -> Hydrogen Peroxide + Ammonium + Pyridoxal in the cytosol. Pyridoxamine:Oxygen Oxidoreductase (Deaminating) (EC 1.4.3.5), encoded by PNPO. PMID 6088736, 9601034.
- H2O + Oxygen + Pyridoxal -> Hydrogen Peroxide + 4-Pyridoxate in the cytosol. Pyridoxal Dehydrogenase (EC 1.2.3.1), encoded by AOX1. PMID 6380540.
- ATP + Pyridoxal -> H+ + ADP + Pyridoxal 5-Phosphate in the cytosol. Pyridoxal Kinase (EC 2.7.1.35), encoded by PDXK.
- H2O + Pyridoxal 5-Phosphate -> Orthophosphate + Pyridoxal in the cytosol. Pyridoxal 5-Phosphate Phosphatase (EC 3.1.3.74), encoded by PDXP. PMID 14522954, 6380540.
- ATP + Pyridoxamine -> H+ + ADP + Pyridoxamine 5-Phosphate in the cytosol. Pyridoxamine Kinase (EC 2.7.1.35), encoded by PDXK.
- H2O + Oxygen + Pyridoxamine 5-Phosphate -> Hydrogen Peroxide + Ammonium + Pyridoxal 5-Phosphate in the cytosol. Pyridoxamine 5'-Phosphate Oxidase (EC 1.4.3.5), encoded by PNPO. PMID 6380540.
- Oxygen + Pyridoxine 5-Phosphate -> Hydrogen Peroxide + Pyridoxal 5-Phosphate in the cytosol. Pyridoxine 5'-Phosphate Oxidase (EC 1.4.3.5), encoded by PNPO. PMID 15182361, 6380540.
- H2O + Pyridoxine 5-Phosphate -> Orthophosphate + Pyridoxine in the cytosol. Pyridoxine 5-Phosphate Phosphatase (EC 3.1.4.4), encoded by PDXP. PMID 14522954, 6380540.
- Oxygen + Pyridoxine -> Hydrogen Peroxide + Pyridoxal in the cytosol. Pyridoxine:Oxygen Oxidoreductase (Deaminating) (EC 1.1.3.12), encoded by PNPO. PMID 6088736, 9601034.
- ATP + Pyridoxine -> H+ + ADP + Pyridoxine 5-Phosphate in the cytosol. Pyridoxine Kinase (EC 2.7.1.35), encoded by PDXK.

Genes: PDXP, PNPO, AOX1, PDXK

Subsystem: Vitamin B6 metabolism